KBase model GCF_000013985.1: Fatty acid elongation
Organism: Sphingopyxis alaskensis RB2256
18 reactions and 24 genes.
The model file names no subsystems; reactions are grouped by the subsystem or pathway that their identifiers have in BiGG, VMH, KEGG or MetaCyc, so a group may be only a fragment of its pathway.

1. (S)-3-Hydroxyhexadecanoyl-CoA:NAD+ oxidoreductase (rxn03239_c0), EC 1.1.1.211, 1.1.1.35
   NAD + (S)-3-Hydroxyhexadecanoyl-CoA <-> NADH + H+ + 3-Oxopalmitoyl-CoA  (cytosol)
   Genes: SALA_RS15705 and SALA_RS04460 and SALA_RS15600

2. myristoyl-CoA:acetylCoA C-myristoyltransferase (rxn02804_c0), EC 2.3.1.155, 2.3.1.16
   Acetyl-CoA + Myristoyl-CoA <-> CoA + 3-Oxopalmitoyl-CoA  (cytosol)
   Genes: SALA_RS11005 and SALA_RS16030 and SALA_RS05065 and SALA_RS03925 and SALA_RS00575 and SALA_RS06275 and SALA_RS08325

3. Hexanoyl-CoA:acetyl-CoA C-acyltransferase (rxn03248_c0), EC 2.3.1.16
   Acetyl-CoA + Hexanoyl-CoA <-> CoA + 3-Oxooctanoyl-CoA  (cytosol)
   Genes: SALA_RS11005 and SALA_RS16030 and SALA_RS05065 and SALA_RS03925 and SALA_RS00575 and SALA_RS06275 and SALA_RS08325

4. (S)-Hydroxyoctanoyl-CoA:NAD+ oxidoreductase (rxn03246_c0), EC 1.1.1.211, 1.1.1.35
   NAD + (S)-Hydroxyoctanoyl-CoA <-> NADH + H+ + 3-Oxooctanoyl-CoA  (cytosol)
   Genes: SALA_RS15705 and SALA_RS04460 and SALA_RS15600

5. (S)-Hydroxydecanoyl-CoA hydro-lyase (rxn03245_c0), EC 4.2.1.17, 4.2.1.74
   (S)-Hydroxydecanoyl-CoA <-> H2O + (2E)-Decenoyl-CoA  (cytosol)
   Genes: SALA_RS02930 and SALA_RS01485 and SALA_RS09195 and SALA_RS04745 and SALA_RS04305 and SALA_RS15600 and SALA_RS04420 and SALA_RS07535 and SALA_RS04300 and SALA_RS06250 and SALA_RS01120

6. (S)-3-Hydroxydodecanoyl-CoA hydro-lyase (rxn02911_c0), EC 4.2.1.17, 4.2.1.74
   (S)-3-Hydroxydodecanoyl-CoA <-> H2O + (2E)-Dodecenoyl-CoA  (cytosol)
   Genes: SALA_RS01485 and SALA_RS02930 and SALA_RS09195 and SALA_RS04745 and SALA_RS04305 and SALA_RS15600 and SALA_RS04420 and SALA_RS07535 and SALA_RS04300 and SALA_RS06250 and SALA_RS01120

7. (S)-3-Hydroxytetradecanoyl-CoA:NAD+ oxidoreductase (rxn06777_c0), EC 1.1.1.211, 1.1.1.35
   NAD + (S)-3-Hydroxytetradecanoyl-CoA <-> NADH + H+ + 3-Oxotetradecanoyl-CoA  (cytosol)
   Genes: SALA_RS15705 and SALA_RS04460 and SALA_RS15600

8. Lauroyl-CoA:acetyl-CoA C-acyltransferase (rxn06510_c0), EC 2.3.1.16
   Acetyl-CoA + Lauroyl-CoA <-> CoA + 3-Oxotetradecanoyl-CoA  (cytosol)
   Genes: SALA_RS11005 and SALA_RS16030 and SALA_RS05065 and SALA_RS03925 and SALA_RS00575 and SALA_RS06275 and SALA_RS08325

9. (S)-3-Hydroxyhexadecanoyl-CoA hydro-lyase (rxn03240_c0), EC 4.2.1.17, 4.2.1.74
   (S)-3-Hydroxyhexadecanoyl-CoA <-> H2O + (2E)-Hexadecenoyl-CoA  (cytosol)
   Genes: SALA_RS01485 and SALA_RS02930 and SALA_RS09195 and SALA_RS04745 and SALA_RS04305 and SALA_RS15600 and SALA_RS04420 and SALA_RS07535 and SALA_RS04300 and SALA_RS06250 and SALA_RS01120

10. (S)-Hydroxydecanoyl-CoA:NAD+ oxidoreductase (rxn03244_c0), EC 1.1.1.211, 1.1.1.35
   NAD + (S)-Hydroxydecanoyl-CoA <-> NADH + H+ + 3-Oxodecanoyl-CoA  (cytosol)
   Genes: SALA_RS15705 and SALA_RS04460 and SALA_RS15600

11. Octanoyl-CoA:acetyl-CoA C-acyltransferase (rxn02680_c0), EC 2.3.1.16
   Acetyl-CoA + Octanoyl-CoA <-> CoA + 3-Oxodecanoyl-CoA  (cytosol)
   Genes: SALA_RS11005 and SALA_RS16030 and SALA_RS05065 and SALA_RS03925 and SALA_RS00575 and SALA_RS06275 and SALA_RS08325

12. (S)-Hydroxyoctanoyl-CoA hydro-lyase (rxn03247_c0), EC 4.2.1.17, 4.2.1.74
   (S)-Hydroxyoctanoyl-CoA <-> H2O + (2E)-Octenoyl-CoA  (cytosol)
   Genes: SALA_RS01120 and SALA_RS02930 and SALA_RS09195 and SALA_RS04745 and SALA_RS04305 and SALA_RS15600 and SALA_RS04420 and SALA_RS07535 and SALA_RS04300 and SALA_RS06250 and SALA_RS01485

13. Decanoyl-CoA:acetyl-CoA C-acyltransferase (rxn03243_c0), EC 2.3.1.16
   Acetyl-CoA + Decanoyl-CoA <-> CoA + 3-Oxododecanoyl-CoA  (cytosol)
   Genes: SALA_RS11005 and SALA_RS16030 and SALA_RS05065 and SALA_RS03925 and SALA_RS00575 and SALA_RS06275 and SALA_RS08325

14. (S)-3-Hydroxydodecanoyl-CoA:NAD+ oxidoreductase (rxn03242_c0), EC 1.1.1.211, 1.1.1.35
   NAD + (S)-3-Hydroxydodecanoyl-CoA <-> NADH + H+ + 3-Oxododecanoyl-CoA  (cytosol)
   Genes: SALA_RS15705 and SALA_RS04460 and SALA_RS15600

15. (S)-Hydroxyhexanoyl-CoA:NAD+ oxidoreductase (rxn03249_c0), EC 1.1.1.211, 1.1.1.35
   NAD + (S)-Hydroxyhexanoyl-CoA <-> NADH + H+ + 3-Oxohexanoyl-CoA  (cytosol)
   Genes: SALA_RS15705 and SALA_RS04460 and SALA_RS15600

16. butanoyl-CoA:acetyl-CoA C-butanoyltransferase (rxn00874_c0), EC 2.3.1.16, 2.3.1.9
   Acetyl-CoA + Butyryl-CoA <-> CoA + 3-Oxohexanoyl-CoA  (cytosol)
   Genes: (SALA_RS11005 and SALA_RS16030 and SALA_RS05065 and SALA_RS03925 and SALA_RS00575 and SALA_RS06275 and SALA_RS08325) or (SALA_RS04540 and SALA_RS04495 and SALA_RS09200 and SALA_RS11005 and SALA_RS16030 and SALA_RS05065 and SALA_RS03925 and SALA_RS00575 and SALA_RS06275 and SALA_RS08325 and SALA_RS14730)

17. (S)-3-Hydroxytetradecanoyl-CoA hydro-lyase (rxn03241_c0), EC 4.2.1.17, 4.2.1.74
   (S)-3-Hydroxytetradecanoyl-CoA <-> H2O + (2E)-Tetradecenoyl-CoA  (cytosol)
   Genes: SALA_RS01485 and SALA_RS02930 and SALA_RS09195 and SALA_RS04745 and SALA_RS04305 and SALA_RS15600 and SALA_RS04420 and SALA_RS07535 and SALA_RS04300 and SALA_RS06250 and SALA_RS01120

18. (S)-Hydroxyhexanoyl-CoA hydro-lyase (rxn03250_c0), EC 4.2.1.-, 4.2.1.17, 4.2.1.74
   (S)-Hydroxyhexanoyl-CoA -> H2O + (2E)-Hexenoyl-CoA  (cytosol)